AGORA2 Streptococcus agalactiae PR06: Beta-alanine metabolism
Organism: Streptococcus agalactiae PR06
7 reactions and 11 genes.

reaction | equation | compartment | EC | gene rule | PMID
ABUTD: Aminobutyraldehyde Dehydrogenase | 4-Aminobutanal + Water + Nicotinamide adenine dinucleotide → 4-Aminobutanoate + 2 proton + Nicotinamide adenine dinucleotide - reduced | cytosol | 1.2.1.-, 1.2.1.19, 1.2.1.3 | WP_000323650.1 or (G423_RS0108645 or WP_000542450.1) | -
ABUTR: 4-Aminobutyraldehyde:nad[c]+ oxidoreductase | 4-Aminobutanal + Water + Nicotinamide adenine dinucleotide phosphate ⇌ 4-Aminobutanoate + 2 proton + Nicotinamide adenine dinucleotide phosphate - reduced | cytosol | 1.2.1.3 | WP_000323650.1 | -
BACOAAL: beta-Alanyl-CoA cmmonia-lyase | beta-Alanyl-CoA ⇌ proton + Ammonium + acryloyl-CoA(4-) | cytosol | - | G423_RS0108345 or WP_000164582.1 | -
BAMHH: beta-Alanyl-N(pai)-methyl-L-histidine hydrolase | Anserine + Water ⇌ 3-Methylhistidine + beta-alanine | cytosol | - | G423_RS0100725 | -
CEBALAOR: N-(D-1-carboxyethyl)-beta-alanine:NAD+ oxidoreductase(beta-alanine-forming) | beta-Alanopine + Water + Nicotinamide adenine dinucleotide ⇌ beta-alanine + proton + Nicotinamide adenine dinucleotide - reduced + Pyruvate | cytosol | - | G423_RS0107815 or WP_000358401.1 or QOR44_RS06445 [WP_000166043.1] | -
NABALAAH: N-Acetyl-beta-alanine amidohydrolase | Water + N-Acetyl-beta-alanine ⇌ Acetate + beta-alanine | cytosol | - | nagA [WP_000170470.1] or G423_RS0110555 | -
BAMPPALDOX: Beta-Aminopropion Aldehyde:NAD+ Oxidoreductase | beta-Aminopropion aldehyde + Water + Nicotinamide adenine dinucleotide → beta-alanine + 2 proton + Nicotinamide adenine dinucleotide - reduced | cytosol | - | WP_000323650.1 | -